# Nitrogen metabolism - Staphylococcus aureus subsp. aureus MW2 (CA-MRSA)
KEGG pathway sam00910
Organism: Staphylococcus aureus subsp. aureus MW2 (CA-MRSA) (Prokaryotes > Bacteria > Bacilli > Staphylococcus)
Derived from the reference map by orthology, which does not show that the pathway is active here.
Class: Metabolism > Energy metabolism

Assimilatory nitrate reduction, nitrate => ammonia (module M00531, partly present)
Step 1: Nitrate <=> Nitrite. Nitrite + Acceptor + H2O <=> Nitrate + Reduced acceptor (R00798, EC 1.7.99.-). Catalysed by nitrate reductase / nitrite oxidoreductase, alpha subunit: narG (MW2319); nitrate reductase / nitrite oxidoreductase, beta subunit: narH (MW2318); nitrate reductase gamma subunit: narI (MW2316).
Step 2: Nitrite => Ammonia. Ammonia + 3 NAD+ + 2 H2O <=> Nitrite + 3 NADH + 3 H+ (R00787, EC 1.7.1.4). Catalysed by nitrite reductase [NAD(P)H] small subunit: nasE (MW2321); nitrite reductase [NAD(P)H] large subunit: nasD (MW2322). Alternatively: Ammonia + 3 NADP+ + 2 H2O <=> Nitrite + 3 NADPH + 3 H+ (R00789, EC 1.7.1.4). Catalysed by nitrite reductase [NAD(P)H] small subunit: nasE; nitrite reductase [NAD(P)H] large subunit: nasD.

Further reactions
* Nitrate => Nitrite. Nitrate + Hydroquinone <=> Nitrite + Quinone + H2O (R09497, EC 1.7.5.1). Catalysed by nitrate reductase / nitrite oxidoreductase, alpha subunit: narG; nitrate reductase / nitrite oxidoreductase, beta subunit: narH; nitrate reductase gamma subunit: narI.
* Carbamoyl phosphate => Carbamate. ATP + Carbamate <=> ADP + Carbamoyl phosphate (R01395, EC 2.7.2.2). Catalysed by carbamate kinase: ORFID:MW1051 (MW1051), arcC (MW2553).
* Ammonia => L-Glutamine. ATP + L-Glutamate + Ammonia <=> ADP + Orthophosphate + L-Glutamine (R00253, EC 6.3.1.2). Catalysed by glutamine synthetase: glnA (MW1192).
* L-Glutamate <=> Ammonia. L-Glutamate + NAD+ + H2O <=> 2-Oxoglutarate + Ammonia + NADH + H+ (R00243, EC 1.4.1.2). Catalysed by glutamate dehydrogenase: gudB (MW0840).
* L-Glutamate <=> Ammonia. L-Glutamate + NADP+ + H2O <=> 2-Oxoglutarate + Ammonia + NADPH + H+ (R00248, EC 1.4.1.13). Catalysed by glutamate synthase (NADPH) large chain: gltB (MW0426); glutamate synthase (NADPH) small chain: gltD (MW0427).
* L-Glutamine => L-Glutamate. 2 L-Glutamate + NADP+ <=> L-Glutamine + 2-Oxoglutarate + NADPH + H+ (R00114, EC 1.4.1.13). Catalysed by glutamate synthase (NADPH) large chain: gltB; glutamate synthase (NADPH) small chain: gltD.
* 2-Nitropropane => Nitrite. Ethylnitronate + Oxygen + Reduced FMN <=> Acetaldehyde + Nitrite + FMN + H2O (R00025, EC 1.13.12.16). Catalysed by nitronate monooxygenase: ORFID:MW0803 (MW0803).
